Cellulosilyticum lentocellum DSM 5427 (cgj-tang/MAMBO_MCMC_run): Methionine Metabolism
Organism: Cellulosilyticum lentocellum DSM 5427
8 reactions and 8 genes.
The model file names no subsystems; reactions are grouped by the subsystem or pathway that their identifiers have in BiGG, VMH, KEGG or MetaCyc, so a group may be only a fragment of its pathway.

1. homoserine O-trans-acetylase, EC 2.3.1.31
   Acetyl-CoA + L-homoserine <-> O-Acetyl-L-homoserine + Coenzyme A  (cytosol)
   Genes: g.2732.peg.1636 [g50]

2. O-acetylhomoserine (thiol)-lyase, EC 2.5.1.49
   O-Acetyl-L-homoserine + Hydrogen sulfide -> acetate + proton + L-homocysteine  (cytosol)
   Genes: g.2732.peg.1938 [g95] or g.2732.peg.238 [g96]

3. cystathionine beta-synthase, EC 4.2.1.22
   L-homocysteine + L-serine -> L-cystathionine + Water  (cytosol)
   Genes: g.2732.peg.612 [g200] or g.2732.peg.612 [g200]

4. cystathionine g-lyase, EC 4.4.1.1
   L-cystathionine + Water -> 2-Oxobutanoate + L-cysteine + Ammonium  (cytosol)
   Genes: g.2732.peg.254 [g197]

5. homoserine O-succinyltransferase, EC 2.3.1.46
   L-homoserine + Succinyl-CoA -> Coenzyme A + O-Succinyl-L-homoserine  (cytosol)
   Genes: g.2732.peg.1434 [g377]

6. O-succinylhomoserine lyase (H2S), irreversible, EC 4.2.99.9
   Hydrogen sulfide + O-Succinyl-L-homoserine -> proton + L-homocysteine + Succinate  (cytosol)
   Genes: g.2732.peg.1938 [g95] or g.2732.peg.238 [g96]

7. methionine adenosyltransferase, EC 1.1.1.40
   ATP + Water + L-methionine -> S-Adenosyl-L-methionine + hydrogenphosphate + Diphosphate  (cytosol)
   Genes: g.2732.peg.1972 [g445]

8. S-ribosylhomocysteine cleavage enzyme, EC 4.4.1.21
   S-Ribosyl-L-homocysteine -> 4,5-dihydroxy-2,3-pentanedione + L-homocysteine  (cytosol)
   Genes: g.2732.peg.2886 [g567]

Genes: g.2732.peg.1938, g.2732.peg.238, g.2732.peg.254, g.2732.peg.612, g.2732.peg.1636, g.2732.peg.1434, g.2732.peg.1972, g.2732.peg.2886